Propanoate metabolism in Escherichia coli KTE235
Subsystem of AGORA2 Escherichia coli KTE235, a genome-scale metabolic model of Escherichia coli KTE235, version 2.01. It holds 18 reactions and 38 genes.

reaction | equation | compartment | EC | gene rule | PMID
S Propane 1 2 diol dehydratase | (S)-propane-1,2-diol => H2O + Propanal | cytosol | 4.2.1.28 | A195_RS15895 or (A195_RS15885 or WP_001090585.1) or (WP_000405037.1 or A195_RS15890) | -
2-Hydroxybutyrate:NAD+ Oxidoreductase | 2-Hydroxybutyrate + NAD+ <=> 2-Oxobutanoate + H+ + NADH | cytosol | 1.1.1.27 | A195_RS07085 | -
2-Oxobutanoate formate lyase | 2-Oxobutanoate + CoA => Formate + Propanoyl-CoA | cytosol | 2.3.1.54 | (A195_RS05325 or A195_RS22260 or A195_RS09635) or A195_RS09635 | -
2-Methylcitrate Synthase | H2O + Oxaloacetate + Propanoyl-CoA => 2-methylcitrate(3-) + CoA + H+ | cytosol | 2.3.3.5 | (A195_RS01120 or WP_001285890.1) or A195_RS05020 | -
2-methylcitrate dehydratase | 2-methylcitrate(3-) => (Z)-but-2-ene-1,2,3-tricarboxylate + H2O | cytosol | 4.2.1.79 | A195_RS01115 or WP_001275859.1 | -
2-methylisocitrate dehydratase | (Z)-but-2-ene-1,2,3-tricarboxylate + H2O => (2S,3R)-3-hydroxybutane-1,2,3-tricarboxylate | cytosol | 4.2.1.99 | - | -
methylisocitrate lyase | (2S,3R)-3-hydroxybutane-1,2,3-tricarboxylate <=> Pyruvate + Succinate | cytosol | 4.1.3.30 | WP_000052176.1 or A195_RS01125 | -
Malonyl CoA pyruvate carboxytransferase | Malonyl-CoA + Pyruvate <=> Acetyl-CoA + Oxaloacetate | cytosol | - | A195_RS03875 | -
S 2 Methyl 3 oxopropanoyl CoA pyruvate carboxyltransferase | (S)-methylmalonyl-CoA(5-) + Pyruvate <=> Oxaloacetate + Propanoyl-CoA | cytosol | - | A195_RS03875 | -
Propanoyl-CoA:acetyl-CoA C-acyltransferase | choloyl-CoA(4-) + Propanoyl-CoA <=> 3alpha,7alpha,12alpha-trihydroxy-24-oxo-5beta-cholestan-26-oyl-CoA(4-) + CoA | cytosol | - | WP_001445686.1 or A195_RS01075 | -
Phosphate acetyltransferase | phosphate + Propanoyl-CoA => CoA + Propanoyl phosphate | cytosol | 2.3.1.8 | WP_000086716.1 or WP_000582992.1 or A195_RS14425 | -
Propionate kinase | ADP + Propanoyl phosphate <=> ATP + Propionate | cytosol | 2.7.2.1 | (A195_RS14430 or A195_RS09630 or WP_000095707.1) or (WP_001295545.1 or A195_RS09630) or (WP_001295545.1 or A195_RS09630) | -
Acetate Coenzyme A Ligase (ADP-Forming) | ATP + CoA + Propionate => ADP + phosphate + Propanoyl-CoA | cytosol | 6.2.1.13 | (A195_RS04710 or WP_000078200.1) and (WP_000010251.1 or A195_RS01110) | -
Acetyl Coenzyme A Synthase (Propionate) | ATP + CoA + Propionate => AMP + Propanoyl-CoA + Diphosphate | cytosol | 6.2.1.17 | WP_000010251.1 or A195_RS01110 | -
3-Hydroxypropionate Dehydrogenase | 3-hydroxypropionate + NAD+ <=> H+ + 3-oxopropanoate + NADH | cytosol | 1.1.1.59 | A195_RS18430 | -
3-Oxopropanoate:NADP+ oxidoreductase (decarboxylating, CoA-acetylating) | CoA + 3-oxopropanoate + NADP+ <=> H+ + Malonyl-CoA + NADPH | cytosol | - | WP_000799946.1 or WP_001289182.1 or A195_RS08155 | -
Acetoacetyl Coenzyme A:Acetate Coa-Transferase | Acetoacetate + ATP + CoA => Acetoacetyl-CoA + AMP + Diphosphate | cytosol | 6.2.1.16 | (WP_001295492.1 or A195_RS17040) and unknown gene | -
Methylmalonyl-CoA mutase | Succinyl-CoA <=> (R)-methylmalonyl-CoA(5-) | cytosol | 5.4.99.2 | WP_000073260.1 or A195_RS10965 | -